One subsystem of SRR9274617.asm1 (Gibbons-Lab/2021_microbiome_course_data), a genome-scale metabolic model of an organism or community that the file does not name: 87 reactions and 64 genes.
The model file names no subsystems; reactions are grouped by the subsystem or pathway that their identifiers have in BiGG, VMH, KEGG or MetaCyc, so a group may be only a fragment of its pathway.

reaction | equation | compartment | EC | gene rule | PMID
S-Propane-1,2-diol facilitated transport | (S)-Propane-1,2-diol [extracellular space] ⇌ (S)-Propane-1,2-diol [cytosol] | several | - | k141_14_78 | -
Lacaldehyde reductase (S-propane-1,2-diol forming) | H+ + L-Lactaldehyde + Nicotinamide adenine dinucleotide - reduced ⇌ (S)-Propane-1,2-diol + Nicotinamide adenine dinucleotide | cytosol | 1.1.1.77 | k141_26_278 | -
2-dehydro-D-gluconate reductase (NADH) | 2-Dehydro-D-gluconate + H+ + Nicotinamide adenine dinucleotide - reduced → D-Gluconate + Nicotinamide adenine dinucleotide | cytosol | - | k141_28_45 | -
Gluconokinase | ATP + D-Gluconate → 6-Phospho-D-gluconate + ADP + H+ | cytosol | 2.7.1.12 | k141_41_28 | -
Phosphogluconate phosphatase | 6-Phospho-D-gluconate + H2O → D-Gluconate + Phosphate | cytosol | - | k141_39_32 | -
2-dehydro-D-gluconate reductase (NADPH) | 2-Dehydro-D-gluconate + H+ + Nicotinamide adenine dinucleotide phosphate - reduced → D-Gluconate + Nicotinamide adenine dinucleotide phosphate | cytosol | 1.1.1.215 | k141_28_45 | -
Alpha-amylase (periplasm) | 1,4-alpha-D-glucan → Maltohexaose | periplasm | - | k141_21_1 or k141_39_12 | -
Arbutin 6-phosphate glucohydrolase | Arbutin 6-phosphate + H2O → D-Glucose 6-phosphate + Hydroquinone | cytosol | 3.2.1.86 | k141_31_5 | -
Phosphoglucomutase | D-Glucose 1-phosphate ⇌ D-Glucose 6-phosphate | cytosol | 5.4.2.2, 5.4.2.5, 5.4.2.8 | k141_30_67 or k141_39_32 or k141_40_5 | -
Adenosine hydrolase | Adenosine + H2O → Adenine + D-Ribose | cytosol | 3.2.2.1, 3.2.2.7, 3.2.2.8 | k141_43_229 | -
Ribokinase | ATP + D-Ribose → ADP + H+ + Alpha-D-Ribose 5-phosphate | cytosol | 2.7.1.15 | k141_14_85 | -
Phosphopentomutase | Alpha-D-Ribose 1-phosphate ⇌ Alpha-D-Ribose 5-phosphate | cytosol | 5.4.2.2, 5.4.2.7 | k141_30_67 or k141_40_5 | -
Ribose 5-phosphate phosphatase | H2O + Alpha-D-Ribose 5-phosphate → Phosphate + D-Ribose | cytosol | - | k141_26_222 or k141_28_18 or k141_28_99 or k141_39_32 | -
Alcohol dehydrogenase (methanol) | Methanol + Nicotinamide adenine dinucleotide ⇌ Formaldehyde + H+ + Nicotinamide adenine dinucleotide - reduced | cytosol | 1.1.1.244 | k141_26_278 | -
Alcohol dehydrogenase (glycerol) | D-Glyceraldehyde + H+ + Nicotinamide adenine dinucleotide - reduced ⇌ Glycerol + Nicotinamide adenine dinucleotide | cytosol | 1.1.1.21, 1.1.1.72 | k141_26_278 or k141_30_21 | -
Alcohol dehydrogenase (butanol) | Butanol + Nicotinamide adenine dinucleotide ⇌ Butanal + H+ + Nicotinamide adenine dinucleotide - reduced | cytosol | 1.1.1.- | k141_26_278 or k141_30_21 | -
Aldehyde dehydrogenase (butanal, NAD) | Butanal + H2O + Nicotinamide adenine dinucleotide → Butyrate (n-C4:0) + 2 H+ + Nicotinamide adenine dinucleotide - reduced | cytosol | - | - | -
N-acetyl-D-mannosamine kinase | N-Acetyl-D-mannosamine + ATP → N-Acetyl-D-mannosamine 6-phosphate + ADP + H+ | cytosol | 2.7.1.60 | k141_26_240 or k141_26_248 | -
N-acetylmannosamine 6-phosphate epimerase | N-Acetyl-D-mannosamine 6-phosphate ⇌ N-Acetyl-D-glucosamine 6-phosphate | cytosol | 5.1.3.9 | - | -
N-acetylglucosamine-6-phosphate deacetylase | N-Acetyl-D-glucosamine 6-phosphate + H2O → Acetate + D-Glucosamine 6-phosphate | cytosol | 3.5.1.25 | k141_31_15 | -
L-arabinose isomerase | L-Arabinose ⇌ L-Ribulose | cytosol | 5.3.1.4, 5.3.1.5 | k141_14_22 | -
L-ribulokinase (L-ribulose) | ATP + L-Ribulose → ADP + H+ + L-Ribulose 5-phosphate | cytosol | 2.7.1.16 | k141_14_24 or k141_26_249 | -
L-ribulose-phosphate 4-epimerase | L-Ribulose 5-phosphate ⇌ D-Xylulose 5-phosphate | cytosol | 5.1.3.4 | k141_14_23 or k141_37_198 | -
6-phospho-beta-glucosidase | 6-Phospho-beta-D-glucosyl-(1,4)-D-glucose + H2O → D-Glucose 6-phosphate + D-Glucose | cytosol | - | k141_31_5 | -
Xylose isomerase | D-Glucose ⇌ D-Fructose | cytosol | 5.3.1.5 | k141_26_259 | -
Hexokinase (D-fructose:ATP) | ATP + D-Fructose → ADP + D-Fructose 6-phosphate + H+ | cytosol | 2.7.1.1, 2.7.1.4 | k141_14_85 or k141_30_17 | -
D-fructose 6-phosphate phosphatase | D-Fructose 6-phosphate + H2O → D-Fructose + Phosphate | cytosol | - | k141_26_222 or k141_28_18 or k141_28_99 or k141_39_32 | -
Mannose-6-phosphate isomerase | D-Mannose 6-phosphate ⇌ D-Fructose 6-phosphate | cytosol | 5.3.1.8 | k141_37_119 or k141_37_157 | -
3,5-cyclic-nucleotide phosphodiesterase | Cyclic diguanosine monophosphate + H2O → 5-Phosphoguanylyl(3->5)guanosine + H+ | cytosol | - | k141_14_6 or k141_26_108 | -
Cytidine hydrolase | Cytidine + H2O → Cytosine + D-Ribose | cytosol | 3.2.2.3, 3.2.2.8 | k141_43_229 | -
2,5-diketo-D-gluconate reductase | 2,5-diketo-D-gluconate + H+ + Nicotinamide adenine dinucleotide phosphate - reduced → 2-Dehydro-L-gulonate + Nicotinamide adenine dinucleotide phosphate | cytosol | - | k141_14_8 or k141_43_206 | -
2-dehydro-L-gulonate reductase (NADH) | 2-Dehydro-L-gulonate + H+ + Nicotinamide adenine dinucleotide - reduced → L-Idonate + Nicotinamide adenine dinucleotide | cytosol | - | k141_28_45 | -
L-idonate 5-dehydrogenase | 5-Dehydro-D-gluconate + H+ + Nicotinamide adenine dinucleotide - reduced ⇌ L-Idonate + Nicotinamide adenine dinucleotide | cytosol | 1.1.1.264, 1.1.1.366 | - | -
2-dehydro-L-gulonate reductase (NADPH) | 2-Dehydro-L-gulonate + H+ + Nicotinamide adenine dinucleotide phosphate - reduced → L-Idonate + Nicotinamide adenine dinucleotide phosphate | cytosol | - | k141_28_45 | -
2,5-diketo-D-gluconate reductase (NADH) | 2,5-diketo-D-gluconate + H+ + Nicotinamide adenine dinucleotide - reduced → 5-Dehydro-D-gluconate + Nicotinamide adenine dinucleotide | cytosol | - | k141_28_45 | -
5-dehydro-D-gluconate reductase | 5-Dehydro-D-gluconate + H+ + Nicotinamide adenine dinucleotide phosphate - reduced → D-Gluconate + Nicotinamide adenine dinucleotide phosphate | cytosol | 1.1.1.69 | k141_26_34 | -
2,5-diketo-D-gluconate reductase (NADPH) | 2,5-diketo-D-gluconate + H+ + Nicotinamide adenine dinucleotide phosphate - reduced → 5-Dehydro-D-gluconate + Nicotinamide adenine dinucleotide phosphate | cytosol | 1.1.1.215 | k141_28_45 | -
Deoxyribokinase | ATP + Deoxyribose → 2-Deoxy-D-ribose 5-phosphate + ADP + H+ | cytosol | 2.7.1.15 | k141_14_85 | -
Phosphopentomutase 2 (deoxyribose) | 2-Deoxy-D-ribose 1-phosphate ⇌ 2-Deoxy-D-ribose 5-phosphate | cytosol | 5.4.2.7 | - | -
D-fructose 1-phosphate phosphatase | D-Fructose 1-phosphate + H2O → D-Fructose + Phosphate | cytosol | - | k141_28_18 or k141_28_99 or k141_39_32 | -
L-fuculose 1-phosphate aldolase | L-Fuculose 1-phosphate ⇌ Dihydroxyacetone phosphate + L-Lactaldehyde | cytosol | 4.1.2.17 | k141_14_23 | -
Alkaline phosphatase | Dihydroxyacetone phosphate + H2O → Dihydroxyacetone + Phosphate | cytosol | 3.1.3.1, 3.1.3.2 | k141_39_26 or k141_39_32 | -
Dihydroxyacetone phosphotransferase | Dihydroxyacetone + Phosphoenolpyruvate → Dihydroxyacetone phosphate + Pyruvate | cytosol | 2.7.1.121 | k141_24_6 | -
Glycerol-3-phosphate dehydrogenase (NADP) | Glycerol 3-phosphate + Nicotinamide adenine dinucleotide phosphate ⇌ Dihydroxyacetone phosphate + H+ + Nicotinamide adenine dinucleotide phosphate - reduced | cytosol | 1.1.1.94 | k141_41_14 | -
Beta-fructofuranosidase | H2O + Sucrose 6-phosphate → D-Fructose + D-Glucose 6-phosphate | cytosol | 3.2.1.26 | k141_43_214 | -
Glycerol 2-phosphate phosphatase (periplasmic) | Glycerol 2-phosphate + H2O → Glycerol + Phosphate | periplasm | 3.1.3.19 | k141_39_26 | -
Glycerol-3-phosphatase | Glycerol 3-phosphate + H2O → Glycerol + Phosphate | cytosol | 3.1.3.2, 3.1.3.21 | k141_26_222 | -
A-galactosidase (melibiose) | H2O + Melibiose → D-Galactose + D-Glucose | cytosol | 3.2.1.22 | k141_31_47 or k141_39_12 | -
Galactokinase | ATP + D-Galactose ⇌ ADP + Alpha-D-Galactose 1-phosphate + H+ | cytosol | 2.7.1.6 | k141_8_4 | -
UDPglucose--hexose-1-phosphate uridylyltransferase | Alpha-D-Galactose 1-phosphate + UDPglucose ⇌ D-Glucose 1-phosphate + UDPgalactose | cytosol | 2.7.7.12 | k141_8_3 | -
Maltodextrin phosphorylase (maltopentaose) | Maltopentaose + Phosphate ⇌ D-Glucose 1-phosphate + Maltotetraose | cytosol | 2.4.1.1 | k141_10_39 | -
Maltodextrin phosphorylase (maltohexaose) | Maltohexaose + Phosphate ⇌ D-Glucose 1-phosphate + Maltopentaose | cytosol | 2.4.1.1 | k141_10_39 | -
Maltodextrin phosphorylase (maltoheptaose) | Maltoheptaose + Phosphate ⇌ D-Glucose 1-phosphate + Maltohexaose | cytosol | 2.4.1.1 | k141_10_39 | -
Amylomaltase (maltohexaose) | Maltose + Maltohexaose → D-Glucose + Maltoheptaose | cytosol | 2.4.1.25 | k141_30_12 or k141_39_11 | -
Maltodextrin glucosidase (maltoheptaose) | H2O + Maltoheptaose → D-Glucose + Maltohexaose | cytosol | 3.2.1.20 | k141_31_52 or k141_39_12 | -
Maltodextrin glucosidase (maltohexaose) | H2O + Maltohexaose → D-Glucose + Maltopentaose | cytosol | 3.2.1.20 | k141_31_52 or k141_39_12 | -
Amylomaltase (maltopentaose) | Maltose + Maltopentaose → D-Glucose + Maltohexaose | cytosol | 2.4.1.25 | k141_30_12 or k141_39_11 | -
Maltodextrin glucosidase (maltopentaose) | H2O + Maltopentaose → D-Glucose + Maltotetraose | cytosol | 3.2.1.20, 3.2.1.74 | k141_31_52 or k141_39_12 | -
Amylomaltase (maltotetraose) | Maltose + Maltotetraose → D-Glucose + Maltopentaose | cytosol | 2.4.1.25 | k141_30_12 or k141_39_11 | -
Maltodextrin glucosidase (maltotetraose) | H2O + Maltotetraose → D-Glucose + Maltotriose | cytosol | - | k141_31_52 or k141_39_12 | -
Amylomaltase (maltotriose) | Maltose + Maltotriose → D-Glucose + Maltotetraose | cytosol | 2.4.1.25 | k141_30_12 or k141_39_11 | -
Maltodextrin glucosidase (maltotriose) | H2O + Maltotriose → D-Glucose + Maltose | cytosol | 3.2.1.20 | k141_31_17 or k141_31_52 or k141_39_12 | -
Maltose trehalose isomerase | Trehalose ⇌ Maltose | cytosol | 5.4.99.16 | k141_31_52 or k141_39_10 or k141_39_12 | -
UDPglucose 4-epimerase | UDPglucose ⇌ UDPgalactose | cytosol | 5.1.3.2 | k141_21_2 or k141_26_280 | -
Glycolate oxidase | 2-Demethylmenaquinone 8 + Glycolate → 2-Demethylmenaquinol 8 + Glyoxylate | cytosol | - | - | -
3-phosphohydroxypyruvate phosphatase | 3-Phosphohydroxypyruvate + H2O → Hydroxypyruvate + Phosphate | cytosol | - | - | -
Hydroxypyruvate reductase (NADH) | H+ + Hydroxypyruvate + Nicotinamide adenine dinucleotide - reduced → (R)-Glycerate + Nicotinamide adenine dinucleotide | cytosol | 1.1.1.26, 1.1.1.29, 1.1.1.81 | k141_28_45 or k141_43_149 or k141_43_154 | -
Hydroxypyruvate reductase (NADPH) | H+ + Hydroxypyruvate + Nicotinamide adenine dinucleotide phosphate - reduced → (R)-Glycerate + Nicotinamide adenine dinucleotide phosphate | cytosol | 1.1.1.79, 1.1.1.81 | k141_28_45 or k141_43_149 | -
B-galactosidase | H2O + Lactose → D-Galactose + D-Glucose | cytosol | 3.2.1.108, 3.2.1.23 | k141_18_21 or k141_18_4 or k141_31_10 or k141_31_14 or k141_31_40 | -
B-galactosidase | H2O + Lactose → D-Galactose + D-Glucose | periplasm | 3.2.1.108, 3.2.1.23 | k141_18_10 | -
Malate decarboxylating oxidoreductase (decarboxylating) | D-Malate + Nicotinamide adenine dinucleotide → CO2 + Nicotinamide adenine dinucleotide - reduced + Pyruvate | cytosol | 1.1.1.83 | k141_21_34 | -
2-methylcitrate dehydratase | 2-Methylcitrate → Cis-2-Methylaconitate + H2O | cytosol | 4.2.1.79 | - | -
2-methylisocitrate dehydratase | Cis-2-Methylaconitate + H2O ⇌ Methylisocitrate | cytosol | 4.2.1.99 | k141_43_89 | -
Methylmalonyl-CoA decarboxylase | H+ + (S)-Methylmalonyl-CoA → CO2 + Propanoyl-CoA | cytosol | 4.1.1.41, 4.1.1.9 | k141_41_85 | -
Phosphate acetyltransferase | Phosphate + Propanoyl-CoA → Coenzyme A + Propanoyl phosphate | cytosol | 2.3.1.222, 2.3.1.8 | k141_37_90 | -
Propionate kinase | ADP + Propanoyl phosphate ⇌ ATP + Propionate (n-C3:0) | cytosol | 2.7.2.15 | k141_37_91 | -
2-Oxobutanoate formate lyase | 2-Oxobutanoate + Coenzyme A → Formate + Propanoyl-CoA | cytosol | 2.3.1.54 | k141_18_25 or k141_28_22 or (k141_28_22 and k141_28_23) | -
Phosphomannomutase | D-Mannose 1-phosphate ⇌ D-Mannose 6-phosphate | cytosol | 5.4.2.8 | k141_30_67 or k141_37_119 or k141_40_5 | -
Mannose 6-phosphate phosphatase | H2O + D-Mannose 6-phosphate → D-Mannose + Phosphate | cytosol | - | k141_26_222 or k141_28_18 | -
Propane-1,2-diol:NADP+ 1-oxidoreductase | H+ + D-Lactaldehyde + Nicotinamide adenine dinucleotide phosphate - reduced → (R)-Propane-1,2-diol + Nicotinamide adenine dinucleotide phosphate | cytosol | 1.1.1 | k141_14_8 or k141_43_206 | -
Ribose 5-phosphate phosphatase | H2O + Alpha-D-Ribose 5-phosphate → Phosphate + D-Ribose | periplasm | - | k141_39_26 | -
Ribulose-5-Phosphate Phosphatase | H2O + D-Ribulose 5-phosphate → Phosphate + D-Ribulose | cytosol | - | k141_28_99 | -
Sucrose hydrolyzing enzyme | H2O + Sucrose → D-Fructose + D-Glucose | cytosol | 2.4.1.10, 2.4.1.4, 2.4.1.9, 3.2.1.10, 3.2.1.20, 3.2.1.26, 3.2.1.48 | k141_31_52 or k141_43_214 | -
Trehalose-6-phosphate hydrolase | H2O + Alpha,alpha'-Trehalose 6-phosphate → D-Glucose 6-phosphate + D-Glucose | cytosol | 3.2.1.122, 3.2.1.93 | k141_31_52 | -
Uridine hydrolase | H2O + Uridine → D-Ribose + Uracil | cytosol | 3.2.2.3 | k141_43_229 | -
Xylose isomerase | D-Xylose ⇌ D-Xylulose | cytosol | 5.3.1.5 | k141_26_259 | -
Xylulokinase | ATP + D-Xylulose → ADP + H+ + D-Xylulose 5-phosphate | cytosol | 2.7.1.17 | k141_14_24 or k141_26_249 | -

Subsystem: Alternate Carbon Metabolism